KBase model GCF_000025605.1: Arginine and proline metabolism
Organism: Thermocrinis albus DSM 14484
15 reactions and 11 genes.
The model file names no subsystems; reactions are grouped by the subsystem or pathway that their identifiers have in BiGG, VMH, KEGG or MetaCyc, so a group may be only a fragment of its pathway.

1. N2-Acetyl-L-ornithine:2-oxoglutarate aminotransferase, EC 2.6.1.11
   2-Oxoglutarate + N-Acetylornithine ⇌ L-Glutamate + 2-Acetamido-5-oxopentanoate  (cytosol)
   Genes: THAL_RS01365
   KEGG R02283

2. ATP:L-glutamate 5-phosphotransferase, EC 2.7.2.11
   ATP + L-Glutamate ⇌ ADP + L-Glutamyl 5-phosphate  (cytosol)
   Genes: THAL_RS07935
   KEGG R00239

3. L-glutamate-5-semialdehyde:NADP+ 5-oxidoreductase (phosphorylating), EC 1.2.1.41
   NADPH + H+ + L-Glutamyl 5-phosphate → NADP + Phosphate + L-Glutamate5-semialdehyde  (cytosol)
   Genes: THAL_RS01185
   KEGG R03313

4. L-glutamate 5-semialdehyde dehydratase (spontaneous)
   L-Glutamate5-semialdehyde → H2O + H+ + 1-Pyrroline-5-carboxylate  (cytosol)
   KEGG R03314

5. L-Proline:NADP+ 5-oxidoreductase, EC 1.5.1.2
   NADP + L-Proline ⇌ NADPH + 2 H+ + 1-Pyrroline-5-carboxylate  (cytosol)
   Genes: THAL_RS00890
   KEGG R01251

6. L-Proline:NAD+ 5-oxidoreductase, EC 1.5.1.2
   NAD + L-Proline ⇌ NADH + 2 H+ + 1-Pyrroline-5-carboxylate  (cytosol)
   Genes: THAL_RS00890
   KEGG R01248

7. Acetyl-CoA:L-glutamate N-acetyltransferase, EC 2.3.1.1
   Acetyl-CoA + L-Glutamate → CoA + H+ + N-Acetyl-L-glutamate  (cytosol)
   Genes: THAL_RS04200 and THAL_RS06350
   KEGG R00259

8. N2-Acetyl-L-ornithine:L-glutamate N-acetyltransferase, EC 2.3.1.35
   L-Glutamate + N-Acetylornithine ⇌ Ornithine + N-Acetyl-L-glutamate  (cytosol)
   Genes: THAL_RS04200
   KEGG R02282

9. Carbamoyl-phosphate:L-ornithine carbamoyltransferase, EC 2.1.3.3
   Ornithine + Carbamoylphosphate → Phosphate + H+ + Citrulline  (cytosol)
   Genes: THAL_RS00780
   KEGG R01398

10. L-ornithine carboxy-lyase (putrescine-forming), EC 4.1.1.17
   Ornithine + H+ → CO2 + Putrescine  (cytosol)
   KEGG R00670

11. ATP:N-acetyl-L-glutamate 5-phosphotransferase, EC 2.7.2.8
   ATP + N-Acetyl-L-glutamate ⇌ ADP + n-acetylglutamyl-phosphate  (cytosol)
   Genes: THAL_RS03390
   KEGG R02649

12. N-acetyl-L-glutamate-5-semialdehyde:NADP+ 5-oxidoreductase (phosphrylating), EC 1.2.1.38
   NADPH + H+ + n-acetylglutamyl-phosphate → NADP + Phosphate + 2-Acetamido-5-oxopentanoate  (cytosol)
   Genes: THAL_RS02425
   KEGG R03443

13. 4-Guanidinobutanamide amidohydrolase, EC 3.5.1.4
   H2O + 4-Guanidinobutanamide → NH3 + 4-Guanidinobutanoate  (cytosol)
   Genes: THAL_RS03695
   KEGG R03180

14. 4-Aminobutyraldehyde:NAD+ oxidoreductase, EC 1.2.1.3
   H2O + NADP + 4-Aminobutanal → NADPH + 2 H+ + GABA  (cytosol)
   Genes: THAL_RS05205
   KEGG R01986

15. 4-aminobutanal:NAD+ 1-oxidoreductase, EC 1.2.1.-, 1.2.1.19, 1.2.1.3
   H2O + NAD + 4-Aminobutanal → NADH + 2 H+ + GABA  (cytosol)
   Genes: THAL_RS05205
   KEGG R02549

Genes: THAL_RS07935, THAL_RS04200, THAL_RS06350, THAL_RS01365, THAL_RS03695, THAL_RS03390, THAL_RS00890, THAL_RS05205, THAL_RS01185, THAL_RS02425, THAL_RS00780